NP_bin_42_pep (JianfengLiu1/Biohydrogen_GEMs_iMeta): Mannan Metabolism
Organism: an organism or community that the file does not name
7 reactions and 1 gene.
The model file names no subsystems; reactions are grouped by the subsystem or pathway that their identifiers have in BiGG, VMH, KEGG or MetaCyc, so a group may be only a fragment of its pathway.

reaction | equation | compartment | EC | gene rule | PMID
Hydrolysis of galactomannan | Galactomannan(n=4 repeat units mannose, alpha-1,4 man) + 3 H2O -> D-Galactose + 3 D-Mannose | cytosol | - | NP_bin_42_GM001770 | -
Hydrolysis of galactomannan | Galactomannan(n=6 repeat units mannose, alpha-1,4 man) + 5 H2O -> 2 D-Galactose + 4 D-Mannose | cytosol | - | NP_bin_42_GM001770 | -
Hydrolysis of glucomannan | Glucomannan (n=4 repeat units, glc beta-1,4 man) + 3 H2O -> D-Glucose + 3 D-Mannose | cytosol | - | NP_bin_42_GM001770 | -
Hydrolysis of glucomannan | Glucomannan (n=6 repeat units, glc beta-1,4 man) + 5 H2O -> 2 D-Glucose + 4 D-Mannose | cytosol | - | NP_bin_42_GM001770 | -
Mannase | H2O + Mannotetraose -> D-Mannose + Mannotriose (beta-1,4) | cytosol | - | NP_bin_42_GM001770 | -
Mannase | H2O + Mannotriose (beta-1,4) -> D-Mannose + Mannobiose (beta-1,4) | cytosol | - | NP_bin_42_GM001770 | -
Mannase | H2O + Mannobiose (beta-1,4) -> 2 D-Mannose | cytosol | - | NP_bin_42_GM001770 | -